1033730.6 (emmamglass/ProbioticsAndWomensHealth): Thiamine metabolism
Organism: Aeromicrobium massiliense JC14
9 reactions and 11 genes.
The model file names no subsystems; reactions are grouped by the subsystem or pathway that their identifiers have in BiGG, VMH, KEGG or MetaCyc, so a group may be only a fragment of its pathway.
Gene identifiers with a prefix, such as muz:H4N58_13190, appear to be sequence matches in KEGG and can belong to other species.

1. Hydroxymethylpyrimidine Kinase (Phosphorylating) (rxn28046_c), EC 2.7.1.49
   Toxopyrimidine + ATP <-> ADP + H+ + 4-Amino-5-phosphomethyl-2-methylpyrimidine  (cytosol)
   Genes: muz:H4N58_13190

2. Hydroxymethylpyrimidine Phosphokinase (rxn28109_c), EC 2.7.4.7
   4-Amino-5-phosphomethyl-2-methylpyrimidine + ATP <-> 4-Amino-2-methyl-5-diphosphomethylpyrimidine + ADP  (cytosol)
   Genes: muz:H4N58_13190

3. Tmp-Ppase (rxn29006_c), EC 2.5.1.3
   H+ + 4-Methyl-5--2-phosphoethyl-thiazole + 4-Amino-2-methyl-5-diphosphomethylpyrimidine <-> PPi + Thiamine phosphate  (cytosol)
   Genes: muz:H4N58_13195

4. Rxnqt-4191.D (rxn33098_c), EC 3.1.3.-, 3.1.3.100, 3.1.3.2
   Thiamine phosphate + H2O -> Thiamin + Phosphate + H+  (cytosol)
   Genes: aez:C3E78_04965 or psuu:Psuf_007680 or ret:RHE_CH01592 or aeb:C6I20_10655 or llm:llmg_1854

5. ATP:thiamin-phosphate phosphotransferase (rxn38718_c), EC 2.7.4.16
   ATP + Thiamine phosphate -> ADP + TPP  (cytosol)
   Genes: aef:GEV26_05995

6. Thiamin Diphosphate Phosphohydrolase (rxn31790_c), EC 3.6.1.15
   H2O + TPP <-> Phosphate + H+ + Thiamine phosphate  (cytosol)
   Genes: psuu:Psuf_007680 or aeb:C6I20_10655

7. Hydroxyethylthiazole Kinase (rxn31983_c), EC 2.7.1.50
   4-Methyl-5--2-hydroxyethyl-thiazole + ATP <-> 4-Methyl-5--2-phosphoethyl-thiazole + ADP + H+  (cytosol)
   Genes: micg:GJV80_03770

8. Thiamin Hydrolase (rxn32104_c), EC 3.5.99.2
   Toxopyrimidine + 4-Methyl-5--2-hydroxyethyl-thiazole -> H2O + Thiamin  (cytosol)
   Genes: muz:H4N58_13185

9. 1-Deoxy-D-Xylulose-5-Phosphate Synthase (rxn27845_c), EC 2.2.1.7
   Pyruvate + H+ + Glyceraldehyde3-phosphate -> CO2 + 1-deoxy-D-xylulose5-phosphate  (cytosol)
   Genes: aef:GEV26_07750